Cardiolipin Biosynthesis CL(14:0/15:1(11Z)/20:1(11Z)/23:1(11Z)) (SMP0008006, PW008864)

Organism: Saccharomyces cerevisiae
Category: Metabolite Pathway / Metabolic

Summary:
The biosynthesis of cardiolipin (CL) begins in the endoplasmic reticulum. Glycerone phosphate interacts with an NADPH resulting in the release of NADP and glycerol 3-phosphate. Glycerol 3-phosphate reacts with glycerol-3-phosphate O-acyltransferase resulting in the release of 1-acyl-sn-glycerol 3-phosphate (lysophosphatidic acid or LysoPA). The resulting compound reacts with an acyl-CoA via lysophosphatidate acyltransferase, resulting in the release of a phosphatidic acid (PA or 1,2-diacyl-sn-glycerol 3-phosphate). Phosphatidic acid is transported to the mitochondrial outer membrane. Once in, it gets transported into the mitochondrial inner membrane. The phosphatidic acid reacts with cytidine triphosphate through a phosphatidate cytidyltransferase resulting in the release of a CDP-diacylglycerol (CDP-DG). The resulting compound reacts with a glycerol 3-phosphate through a CDP-diacylglycerol-glycerol-3-phosphate 3-phosphatidyltransferase resulting in the release of cytidine monophosphate and phosphatidylglycerophosphate (PGP). PGP reacts with phosphatidylglycerophosphatase GEP4 resulting in the release of phosphatidylglycerol (PG). PG reacts with a CDP-DG through a cardiolipin synthase resulting in the release of CL and cytidine monophosphate. Cardiolipin remodelling begins with the removal of an acyl chain to form 1-monolysocardiolipin (1-MLCL) via the lipase Cld1p. This is followed by the enzyme Taz1p transferring an acyl chain from a phospholipid (e.g. phosphatidylcholine) to reform cardiolipin.

Steps:
1. Hydrogen Ion + Glycerone phosphate + NADPH => NADP + Glycerol 3-phosphate
2. (2E)-Hexadecenoyl-CoA + Glycerol 3-phosphate => Coenzyme A + 1-palmitoylglycerol 3-phosphate; catalysed by Glycerol-3-phosphate O-acyltransferase (GPT2, SCT1)
3. Palmityl-CoA + 1-palmitoylglycerol 3-phosphate => Coenzyme A + PA(14:0/15:1(11Z)); catalysed by oleoyl-CoA: lysophosphatidate acyltransferase (LOA1, ALE1, TGL4, SLC1, TGL5)
4. Transport: PA(14:0/15:1(11Z)) [Mitochondrial Outer Membrane] => PA(14:0/15:1(11Z)) [Inner Membrane]; transporter: Ups1/Mdm35p heterodimer (UPS1, MDM35)
5. Transport: PA(14:0/15:1(11Z)) [Endoplasmic Reticulum] => PA(14:0/15:1(11Z)) [Mitochondrial Outer Membrane]; transporter: ERMES COMPLEX (MMM1, MDM12, MDM10, MDM34)
6. Cytidine triphosphate + PA(14:0/15:1(11Z)) + Hydrogen Ion => CDP-DG(14:0/15:1(11Z)) + Pyrophosphate; catalysed by Phosphatidate cytidylyltransferase (CDS1, TAM41); EC 2.7.7.41
7. CDP-DG(14:0/15:1(11Z)) + Glycerol 3-phosphate => Cytidine monophosphate + PGP(16:0/16:0) + Hydrogen Ion; catalysed by CDP-diacylglycerol--glycerol-3-phosphate 3-phosphatidyltransferase (PGS1); EC 2.7.8.5
8. Water + PGP(16:0/16:0) => PG(16:0/16:0) + Phosphate; catalysed by Phosphatidylglycerophosphatase GEP4, mitochondrial (GEP4); EC 3.1.3.27
9. PG(16:0/16:0) + CDP-DG(20:1(11Z)/23:1(11Z)) => Cytidine monophosphate + Hydrogen Ion + CL(14:0/15:1(11Z)/20:1(11Z)/23:1(11Z)); catalysed by Cardiolipin synthase (CMP-forming) (CRD1); EC 2.7.8.41
10. CL(14:0/15:1(11Z)/20:1(11Z)/23:1(11Z)) => CL(14:0/15:1(11Z)/20:1(11Z)/23:1(11Z)) (the change is not specified)
11. CL(14:0/15:1(11Z)/20:1(11Z)/23:1(11Z)) => 1-MLCL(0:0/16:0/16:0/16:0); catalysed by lipase Cldp1 (CENPK1137D_3078)
12. 1-MLCL(0:0/16:0/16:0/16:0) => 2-MLCL(16:0/16:0/16:0/0:0)
13. 2-MLCL(16:0/16:0/16:0/0:0) => 2-MLCL(16:0/16:0/16:0/0:0) (the change is not specified)
14. 2-MLCL(16:0/16:0/16:0/0:0) => CL(14:0/15:1(11Z)/20:1(11Z)/23:1(11Z)); catalysed by transacylase Taz1p (CENPK1137D_1833)

Proteins:
Glycerol-3-phosphate O-acyltransferase 2 (GPT2, P36148); Glycerol-3-phosphate O-acyltransferase 1 (SCT1, P32784); acyl-CoA:lyso-phospholipid acyltransferase (ALE1, Q08548); Probable 1-acyl-sn-glycerol-3-phosphate acyltransferase (SLC1, P33333); Lipase 4 (TGL4, P36165); Lysophosphatidic acid:oleoyl-CoA acyltransferase 1 (LOA1, Q06508); Lipase 5 (TGL5, Q12043); CDP-diacylglycerol--glycerol-3-phosphate 3-phosphatidyltransferase (PGS1, P25578); Phosphatidate cytidylyltransferase, mitochondrial (TAM41, P53230); Phosphatidylglycerophosphatase GEP4, mitochondrial (GEP4, P38812); Protein UPS1, mitochondrial (UPS1, Q05776); Mitochondrial distribution and morphology protein 34 (MDM34, P53083); Phosphatidate cytidylyltransferase (CDS1, P38221); Mitochondrial distribution and morphology protein 35 (MDM35, O60200); Maintenance of mitochondrial morphology protein 1 (MMM1, P41800); Mitochondrial distribution and morphology protein 10 (MDM10, P18409); Mitochondrial distribution and morphology protein 12 (MDM12, Q92328); Cardiolipin synthase (CMP-forming) (CRD1, Q07560); lipase Cldp1 (CENPK1137D_3078, N1P9W4); transacylase Taz1p (CENPK1137D_1833, N1NWI7)

Metabolites:
(2E)-Hexadecenoyl-CoA; 1-MLCL(0:0/16:0/16:0/16:0); 1-palmitoylglycerol 3-phosphate; 2-MLCL(16:0/16:0/16:0/0:0); CDP-DG(14:0/15:1(11Z)); CDP-DG(20:1(11Z)/23:1(11Z)); CL(14:0/15:1(11Z)/20:1(11Z)/23:1(11Z)); Coenzyme A; Cytidine monophosphate; Cytidine triphosphate; Glycerol 3-phosphate; Glycerone phosphate; Hydrogen Ion; NADP; NADPH; PA(14:0/15:1(11Z)); PG(16:0/16:0); PGP(16:0/16:0); Palmityl-CoA; Phosphate; Pyrophosphate; Water

References:
PMID 8196651, PMID 7961476, PMID 15210723, PMID 7476212, PMID 8789261, PMID 9169874, PMID 11544256, PMID 8196765, PMID 24374639, PMID 7608137, PMID 1332308, PMID 8972579, PMID 8203164